AGORA2 Streptococcus agalactiae MRI Z1 200: Thiamine metabolism
Organism: Streptococcus agalactiae MRI Z1 200
10 reactions and 17 genes.

reaction | equation | compartment | EC | gene rule | PMID
tRNA uracil 4-sulfurtransferase | Adenylyl-[ThiS protein] + S-sulfanylcysteine-[IscS protein] + NADPH <-> AMP + HS-[IscS protein] + NADP+ + Thiocarboxy-[ThiS protein] | cytosol | - | 1154837.3.1164_21.peg | -
thiazole phosphate synthesis | ATP + L-cysteine + 1-deoxy-D-xylulose 5-phosphate + L-tyrosine -> 4-Hydroxy-benzyl alcohol + 4-Methyl-5-(2-phosphoethyl)-thiazole + L-alanine + AMP + CO2 + H2O + H+ + Diphosphate | cytosol | - | (WP_000863499.1 or WP_000173346.1 or WP_000639602.1 or WP_000638895.1 or SAG0113_RS0104850) and unknown genes | -
thiamine-phosphate diphosphorylase | 2-Methyl-4-amino-5-hydroxymethylpyrimidine diphosphate + 4-Methyl-5-(2-phosphoethyl)-thiazole + H+ -> Diphosphate + Thiamin monophosphate | cytosol | 2.5.1.3 | SAG0113_RS0103630 | -
thiamine-phosphate kinase | ATP + Thiamin monophosphate -> ADP + Thiamine diphosphate | cytosol | 2.7.4.16 | WP_000241520.1 or SAG0113_RS0100435 | -
Thiamine-phosphate diphosphorylase | 2-Methyl-4-amino-5-hydroxymethylpyrimidine diphosphate + 4-Methyl-5-[2-(phosphonooxy)ethyl]-1,3-thiazole-2-carboxylate + 2 H+ <-> CO2 + Diphosphate + Thiamin monophosphate | cytosol | - | 1154837.3.707_5.peg | -
Thiamin Pyrophosphokinase (Ec 2.7.6.2) | ATP + Thiamin -> AMP + H+ + Thiamine diphosphate | cytosol | 2.7.6.2 | SAG0113_RS0107325 | -
thiaminase | H2O + Thiamin -> 4-Amino-5-hydroxymethyl-2-methylpyrimidine + 4-Methyl-5-(2-hydroxyethyl)-thiazole + H+ | cytosol | 3.5.99.2 | WP_001263956.1 or SAG0113_RS0103420 | -
hydroxymethylpyrimidine kinase (ATP) | 4-Amino-5-hydroxymethyl-2-methylpyrimidine + ATP -> 4-Amino-2-methyl-5-phosphomethylpyrimidine + ADP + H+ | cytosol | 2.7.1.49 | SAG0113_RS0103620 | -
phosphomethylpyrimidine kinase | 4-Amino-2-methyl-5-phosphomethylpyrimidine + ATP -> 2-Methyl-4-amino-5-hydroxymethylpyrimidine diphosphate + ADP | cytosol | 2.7.4.7 | 1154837.3.705_18.peg | -
hydroxyethylthiazole kinase | 4-Methyl-5-(2-hydroxyethyl)-thiazole + ATP -> 4-Methyl-5-(2-phosphoethyl)-thiazole + ADP + H+ | cytosol | 2.7.1.50 | SAG0113_RS0103625 or WP_000280427.1 | -

Genes: SAG0113_RS0103625, WP_000280427.1, SAG0113_RS0103620, 1154837.3.705_18.peg, 1154837.3.1164_21.peg, WP_000863499.1, WP_000173346.1, WP_000639602.1, WP_000638895.1, SAG0113_RS0104850, SAG0113_RS0107325, WP_001263956.1, SAG0113_RS0103420, WP_000241520.1, SAG0113_RS0100435, SAG0113_RS0103630, 1154837.3.707_5.peg